YL27 (AGStecher/OMM12-Resource): succinate fermentation to butanoate
Organism: an organism or community that the file does not name
7 reactions and 3 genes.

reaction | equation | compartment | EC | gene rule | PMID
Butyryl-CoA dehydrogenase (Etf complex) | 2 NADH + 2 Oxidizedferredoxin + Crotonyl-CoA => 2 NAD + Butyryl-CoA + 2 Reducedferredoxin | cytosol | 1.3.1.109 | QQR09563_1 | -
Butanoyl-CoA:acetate CoA-transferase | Acetate + Butyryl-CoA <=> Acetyl-CoA + Butyrate | cytosol | 2.8.3.1, 2.8.3.8 | QQR08387_1 | -
Acetoacetyl-CoA:acetate CoA-transferase | Acetate + Acetoacetyl-CoA <=> Acetyl-CoA + Acetoacetate | cytosol | 2.8.3.1, 2.8.3.8 | QQR08387_1 | -
3-hydroxy-5-oxohexanoyl-CoA:acetate CoA-transferase | H+ + Acetyl-CoA + 3-Hydroxy-5-oxohexanoate <=> Acetate + 3-Hydroxy-5-oxohexanoyl-CoA | cytosol | 2.8.3.1, 2.8.3.8 | QQR08387_1 | -
Acyl-CoA:acetate CoA-transferase | Acetate + Acyl-CoA => H+ + Acetyl-CoA + Alkanate | cytosol | 2.8.3.1, 2.8.3.8 | QQR08387_1 | -
Acetyl-CoA:hexanoate-CoA transferase | Acetyl-CoA + Hexanoate <=> Acetate + Hexanoyl-CoA | cytosol | 2.8.3.1, 2.8.3.8 | QQR08387_1 | -
RXN-8807 | Acetyl-CoA + Succinate <=> Acetate + Succinyl-CoA | cytosol | 2.8.3.18 | QQR10243_1 | -